1358.0 (lanl/friendlyNets): Propanoate metabolism
Organism: Lactococcus lactis
3 reactions and 4 genes.
The model file names no subsystems; reactions are grouped by the subsystem or pathway that their identifiers have in BiGG, VMH, KEGG or MetaCyc, so a group may be only a fragment of its pathway.

1. propanoyl-CoA:formate C-propanoyltransferase (rxn04794_c0), EC 2.3.1.-, 2.3.1.54
   CoA + 2-Oxobutyrate ⇌ Propionyl-CoA + Formate  (cytosol)
   Genes: WP_039114795.1

2. propanoyl-CoA:phosphate propanoyltransferase (rxn00670_c0), EC 2.3.1.-, 2.3.1.222, 2.3.1.8
   Phosphate + Propionyl-CoA ⇌ Propionyl phosphate + CoA  (cytosol)
   Genes: WP_003130342.1

3. Propane-1,3-diol:NAD+ 1-oxidoreductase (rxn01710_c0), EC 1.1.1.1, 1.1.1.202
   Propanal + NADH + H+ ⇌ Optal + NAD  (cytosol)
   Genes: WP_129881180.1 or WP_129881060.1